One subsystem of akk_GCF_018847155.1 (Zhangjyfree/fast-mic-manuscript), a genome-scale metabolic model of an organism or community that the file does not name: 3 reactions and 1 gene.

1. Glycolate:NAD+ oxidoreductase, EC 1.1.1.29
   NAD + Glycolate -> H+ + Glyoxalate + NADH  (cytosol)

2. D-Glycerate:NAD+ 2-oxidoreductase, EC 1.1.1.29
   NAD + Glycerate <-> H+ + NADH + Hydroxypyruvate  (cytosol)

3. D-Xylonate hydro-lyase, EC 4.2.1.82
   D-Xylonate -> H2O + 2-Dehydro-3-deoxy-D-xylonate  (cytosol)
   Genes: NZ_CP072024_1_615

Subsystem: D-xylose degradation IV